One subsystem of AGORA2 Helicobacter pylori HP250BSi, a genome-scale metabolic model of Helicobacter pylori HP250BSi, version 2.01: 6 reactions and 6 genes.
Reactions are grouped by the subsystem they have in other AGORA2 strains.

- ADP [cytoplasm] + 4 H+ [periplasm] + phosphate [cytoplasm] → ATP [cytoplasm] + H2O [cytoplasm] + 3 H+ [cytoplasm]. ATP synthase (four protons for one ATP), periplasmatic, no gene assigned.
- 2 Ferrocytochrome C + 2 H+ + 0.5 O2 → 2 Ferricytochrome c + H2O in the cytoplasm. cytochrome-c oxidase (2 protons) (EC 1.9.3.1), encoded by HMPREF1447_RS02480 or HMPREF1447_RS02485 or HMPREF1447_RS02490 or HMPREF1447_RS02495.
- 4 H+ [cytoplasm] + Menaquinol 8 [cytoplasm] + 0.5 O2 [cytoplasm] → H2O [cytoplasm] + 4 H+ [periplasm] + Menaquinone 8 [cytoplasm]. Cytochrome oxidase, proton pump (Menaquinol), periplasmatic, no gene assigned.
- 2 Fe2+ + H+ + NAD+ ⇌ 2 Fe3+ + NADH in the cytoplasm. Fe2 NAD oxidoreductase, encoded by HMPREF1447_RS04790.
- H+ + NADH + Riboflavin → NAD+ + Reduced riboflavin in the cytoplasm. flavin reductase (NAD) (EC 1.5.1.36, 1.5.1.41), encoded by HMPREF1447_RS07120.
- 4.5 H+ [cytoplasm] + NADH [cytoplasm] + Ubiquinone-8 [cytoplasm] → 3.5 H+ [periplasm] + NAD+ [cytoplasm] + Ubiquinol-8 [cytoplasm]. NADH dehydrogenase (ubiquinone-8 & 3.5 protons), periplasmatic, no gene assigned.

Genes: HMPREF1447_RS02480, HMPREF1447_RS02485, HMPREF1447_RS02490, HMPREF1447_RS02495, HMPREF1447_RS04790, HMPREF1447_RS07120

Subsystem: Respiration